One subsystem of 469618.10 (emmamglass/PATHGENN), a genome-scale metabolic model of Fusobacterium varium ATCC 27725: 10 reactions and 14 genes.
The model file names no subsystems; reactions are grouped by the subsystem or pathway that their identifiers have in BiGG, VMH, KEGG or MetaCyc, so a group may be only a fragment of its pathway.
Gene identifiers with a prefix, such as bcoh:BC6307_04420, appear to be sequence matches in KEGG and can belong to other species.

1. 5-amino-6-(5-phosphoribitylamino)uracil phosphatase, EC 3.1.3.-, 3.1.3.104
   5-Amino-6--5-phosphoribitylaminouracil + H2O → 4--1-D-Ribitylamino-5-aminouracil + Phosphate  (cytosol)
   Genes: bcoh:BC6307_04420 or fpei:C4N17_02790 or bco:Bcell_4192 or fpd:CTM68_09610 or erm:EYR00_04730 or rter:IDM49_00360 or vig:BKP57_17365

2. 5-amino-6-(D-ribitylamino)uracil butanedionetransferase, EC 2.5.1.78
   4--1-D-Ribitylamino-5-aminouracil + 3-4-dihydroxy-2-butanone4-phosphate → 2 H2O + Phosphate + H+ + 6-7-Dimethyl-8--1-D-ribityllumazine  (cytosol)
   Genes: ful:C4N20_08620

3. 6,7-Dimethyl-8-(1-D-ribityl)lumazine:6,7-dimethyl-8-(1-D-ribityl), EC 2.5.1.9
   2 6-7-Dimethyl-8--1-D-ribityllumazine + H+ → Riboflavin + 4--1-D-Ribitylamino-5-aminouracil  (cytosol)
   Genes: fva:FV113G1_30510

4. ATP:riboflavin 5'-phosphotransferase, EC 2.7.1.26
   Riboflavin + ATP ⇌ FMN + ADP  (cytosol)
   Genes: ful:C4N20_13195 or sbr:SY1_23010 or leq:BCB68_08920

5. ATP:FMN adenylyltransferase, EC 2.7.7.2
   ATP + FMN → FAD + PPi  (cytosol)
   Genes: ful:C4N20_13195 or sbr:SY1_23010 or leq:BCB68_08920

6. Fmn Hydrolase, EC 3.1.3.-, 3.1.3.102, 3.1.3.2
   H2O + FMN → Phosphate + H+ + Riboflavin  (cytosol)
   Genes: erm:EYR00_04730

7. 5-Amino-6-(5-Phosphoribitylamino)Uracil:Nadp+ 1'-Oxidoreductase, EC 1.1.1.193
   NADP + 5-Amino-6--5-phosphoribitylaminouracil ⇌ NADPH + H+ + 5-Amino-6--5-phosphoribosylaminouracil  (cytosol)
   Genes: fva:FV113G1_30520

8. 3,4-Dihydroxy-2-butanone 4-phosphate synthase, EC 4.1.99.12
   D-Ribulose5-phosphate → 3-4-dihydroxy-2-butanone4-phosphate + Formate + H+  (cytosol)
   Genes: ful:C4N20_08635

9. GTP 7,8-8,9-dihydrolase (diphosphate-forming), EC 3.5.4.25
   3 H2O + GTP → PPi + Formate + 3 H+ + 2,5-Diamino-6-(5'-phosphoribosylamino)-4-pyrimidineone  (cytosol)
   Genes: ful:C4N20_08635

10. 2,5-Diamino-6-hydroxy-4-(5-phosphoribosylamino)-pyrimidine 2-aminohydrolase, EC 3.5.4.26
   2,5-Diamino-6-(5'-phosphoribosylamino)-4-pyrimidineone + H2O + H+ → 5-Amino-6--5-phosphoribosylaminouracil + NH3  (cytosol)
   Genes: fva:FV113G1_30520

Subsystem: Riboflavin metabolism